One subsystem of v4.1.2 (JBiaggi/GECKO), a genome-scale metabolic model of Yarrowia lipolytica: 48 reactions and 12 genes.

reaction | equation | compartment | EC | gene rule | PMID
aldehyde dehydrogenase (3-aminopropanal, NAD) | 0.0616875 prot_Q6CD79 + 3-aminopropanal + H2O + NAD → beta-alanine + 2 H+ + NADH | cytoplasm | 1.2.1.3 | YALI0C03025g | 12586697
aldehyde dehydrogenase (3-aminopropanal, NAD) | 0.0615799 prot_Q6C9V7 + 3-aminopropanal + H2O + NAD → beta-alanine + 2 H+ + NADH | cytoplasm | 1.2.1.3 | YALI0D07942g | 12586697
aldehyde dehydrogenase (3-aminopropanal, NAD) | 0.0654201 prot_Q6C7J6 + 3-aminopropanal + H2O + NAD → beta-alanine + 2 H+ + NADH | cytoplasm | 1.2.1.3 | YALI0E00264g | 12586697
aldehyde dehydrogenase (3-aminopropanal, NAD) | 0.0649028 prot_Q6C2W9 + 3-aminopropanal + H2O + NAD → beta-alanine + 2 H+ + NADH | cytoplasm | 1.2.1.3 | YALI0F04444g | 12586697
acetaldehyde dehydrogenase | 0.0616875 prot_Q6CD79 + acetaldehyde + H2O + NAD → acetate + H+ + NADH | cytoplasm | 1.2.1.3 | YALI0C03025g | -
acetaldehyde dehydrogenase | 0.0615799 prot_Q6C9V7 + acetaldehyde + H2O + NAD → acetate + H+ + NADH | cytoplasm | 1.2.1.3 | YALI0D07942g | -
acetaldehyde dehydrogenase | 0.0654201 prot_Q6C7J6 + acetaldehyde + H2O + NAD → acetate + H+ + NADH | cytoplasm | 1.2.1.3 | YALI0E00264g | -
acetaldehyde dehydrogenase | 0.0649028 prot_Q6C2W9 + acetaldehyde + H2O + NAD → acetate + H+ + NADH | cytoplasm | 1.2.1.3 | YALI0F04444g | -
2-aminoadipate transaminase | 1.52036 prot_Q6C6L9 + 2-oxoadipic acid + L-glutamate → 2-oxoglutarate + L-2-aminoadipate | cytoplasm | 2.6.1.39, 2.6.1.57, 2.6.1.7 | YALI0E08360g | 10714900, 19342587
2-aminoadipate transaminase (reversible) | 1.73809 prot_Q6C6L9 + 2-oxoglutarate + L-2-aminoadipate → 2-oxoadipic acid + L-glutamate | cytoplasm | 2.6.1.39, 2.6.1.57, 2.6.1.7 | YALI0E08360g | 10714900, 19342587
2-aminoadipate transaminase | 0.0739788 prot_Q6C551 + 2-oxoadipic acid + L-glutamate → 2-oxoglutarate + L-2-aminoadipate | cytoplasm | 2.6.1.39, 2.6.1.57, 2.6.1.7 | YALI0E20977g | 10714900, 19342587
2-aminoadipate transaminase (reversible) | 0.027448 prot_Q6C551 + 2-oxoglutarate + L-2-aminoadipate → 2-oxoadipic acid + L-glutamate | cytoplasm | 2.6.1.39, 2.6.1.57, 2.6.1.7 | YALI0E20977g | 10714900, 19342587
2-aminoadipate transaminase | 0.00883712 prot_Q6C490 + 2-oxoadipic acid + L-glutamate → 2-oxoglutarate + L-2-aminoadipate | cytoplasm | 2.6.1.39, 2.6.1.57, 2.6.1.7 | YALI0E28787g | 10714900, 19342587
2-aminoadipate transaminase (reversible) | 1.77434 prot_Q6C490 + 2-oxoglutarate + L-2-aminoadipate → 2-oxoadipic acid + L-glutamate | cytoplasm | 2.6.1.39, 2.6.1.57, 2.6.1.7 | YALI0E28787g | 10714900, 19342587
aspartate transaminase (reversible) | 0.0197297 prot_Q6CFZ7 + L-glutamate + oxaloacetate → 2-oxoglutarate + L-aspartate | cytoplasm | 2.6.1.1 | YALI0B02178g | 1859361
aspartate transaminase | 0.0249413 prot_Q6CFZ7 + 2-oxoglutarate + L-aspartate → L-glutamate + oxaloacetate | cytoplasm | 2.6.1.1 | YALI0B02178g | 1859361
aspartate transaminase (reversible) | 0.0195763 prot_Q6BZZ9 + L-glutamate + oxaloacetate → 2-oxoglutarate + L-aspartate | cytoplasm | 2.6.1.1 | YALI0F29337g | 1859361
aspartate transaminase | 0.0247474 prot_Q6BZZ9 + 2-oxoglutarate + L-aspartate → L-glutamate + oxaloacetate | cytoplasm | 2.6.1.1 | YALI0F29337g | 1859361
histidinol-phosphate transaminase | 0.00380349 prot_Q6C7F4 + 3-(imidazol-4-yl)-2-oxopropyl dihydrogen phosphate + L-glutamate → 2-oxoglutarate + L-histidinol phosphate | cytoplasm | 2.6.1.9 | YALI0E01254g | -
L-erythro-4-hydroxyglutamate:2-oxoglutarate aminotransferase | 0.0410524 prot_Q6CFZ7 + 2-oxoglutarate + erythro-4-hydroxy-L-glutamic acid → 4-hydroxy-2-oxoglutarate + L-glutamate | cytoplasm | 2.6.1.1 | YALI0B02178g | -
phenylalanine transaminase (reversible) | 0.0739788 prot_Q6C551 + keto-phenylpyruvate + L-glutamate → 2-oxoglutarate + L-phenylalanine | cytoplasm | 2.6.1.39, 2.6.1.57 | YALI0E20977g | 9491082, 9491083
L-erythro-4-hydroxyglutamate:2-oxoglutarate aminotransferase | 0.0407333 prot_Q6BZZ9 + 2-oxoglutarate + erythro-4-hydroxy-L-glutamic acid → 4-hydroxy-2-oxoglutarate + L-glutamate | cytoplasm | 2.6.1.1 | YALI0F29337g | -
tyrosine transaminase | 0.0739788 prot_Q6C551 + 3-(4-hydroxyphenyl)pyruvate + L-glutamate → 2-oxoglutarate + L-tyrosine | cytoplasm | 2.6.1.39, 2.6.1.57 | YALI0E20977g | 9491082, 9491083
phenylalanine transaminase | 0.0129463 prot_Q6C551 + 2-oxoglutarate + L-phenylalanine → keto-phenylpyruvate + L-glutamate | cytoplasm | 2.6.1.39, 2.6.1.57 | YALI0E20977g | 9491082, 9491083
phenylpyruvate decarboxylase | 0.088858 prot_Q6CA04 + H+ + keto-phenylpyruvate → CO2 + phenylacetaldehyde | cytoplasm | 4.1.1.43 | YALI0D06930g | 12902239
aldehyde dehydrogenase (phenylacetaldehyde, NAD) | 0.2961 prot_Q6CD79 + H2O + NAD + phenylacetaldehyde → 2 H+ + NADH + phenylacetic acid | cytoplasm | 1.2.1.3 | YALI0C03025g | 8801420
aldehyde dehydrogenase (phenylacetaldehyde, NAD) | 0.295583 prot_Q6C9V7 + H2O + NAD + phenylacetaldehyde → 2 H+ + NADH + phenylacetic acid | cytoplasm | 1.2.1.3 | YALI0D07942g | 8801420
aldehyde dehydrogenase (phenylacetaldehyde, NAD) | 0.314017 prot_Q6C7J6 + H2O + NAD + phenylacetaldehyde → 2 H+ + NADH + phenylacetic acid | cytoplasm | 1.2.1.3 | YALI0E00264g | 8801420
aldehyde dehydrogenase (phenylacetaldehyde, NAD) | 0.311533 prot_Q6C2W9 + H2O + NAD + phenylacetaldehyde → 2 H+ + NADH + phenylacetic acid | cytoplasm | 1.2.1.3 | YALI0F04444g | 8801420
phenylalanine transaminase (reversible) | 0.028559 prot_Q6CCZ6 + keto-phenylpyruvate + L-alanine → L-phenylalanine + pyruvate | cytoplasm | 2.6.1.57, 2.6.1.7 | YALI0C05258g | 9491082, 9491083
phenylalanine transaminase | 0.028559 prot_Q6CCZ6 + L-phenylalanine + pyruvate → keto-phenylpyruvate + L-alanine | cytoplasm | 2.6.1.57, 2.6.1.7 | YALI0C05258g | 9491082, 9491083
tryptophan transaminase | 0.028559 prot_Q6CCZ6 + keto-phenylpyruvate + L-tryptophan → indole-3-pyruvate + L-phenylalanine | cytoplasm | 2.6.1.57, 2.6.1.7 | YALI0C05258g | 9491082, 9491083
tyrosine transaminase | 0.028559 prot_Q6CCZ6 + 3-(4-hydroxyphenyl)pyruvate + L-alanine → L-tyrosine + pyruvate | cytoplasm | 2.6.1.57, 2.6.1.7 | YALI0C05258g | 9491082, 9491083
tyrosine transaminase (reversible) | 0.0269715 prot_Q6C551 + 2-oxoglutarate + L-tyrosine → 3-(4-hydroxyphenyl)pyruvate + L-glutamate | cytoplasm | 2.6.1.39, 2.6.1.57 | YALI0E20977g | 9491082, 9491083
tyrosine transaminase (reversible) | 0.028559 prot_Q6CCZ6 + L-tyrosine + pyruvate → 3-(4-hydroxyphenyl)pyruvate + L-alanine | cytoplasm | 2.6.1.57, 2.6.1.7 | YALI0C05258g | 9491082, 9491083
tryptophan transaminase | 0.027448 prot_Q6C551 + 2-oxoglutarate + L-tryptophan → indole-3-pyruvate + L-glutamate | cytoplasm | 2.6.1.39, 2.6.1.57 | YALI0E20977g | 9491082, 9491083
aspartate transaminase | 0.0197297 prot_Q6CFZ7 [cytoplasm] + L-glutamate [mitochondrion] + oxaloacetate [mitochondrion] → 2-oxoglutarate [mitochondrion] + L-aspartate [mitochondrion] | several | 2.6.1.1 | YALI0B02178g | 1482685
L-erythro-4-hydroxyglutamate:2-oxoglutarate aminotransferase | 0.0410524 prot_Q6CFZ7 [cytoplasm] + 2-oxoglutarate [mitochondrion] + erythro-4-hydroxy-L-glutamic acid [mitochondrion] → 4-hydroxy-2-oxoglutarate [mitochondrion] + L-glutamate [mitochondrion] | several | 2.6.1.1 | YALI0B02178g | -
aspartate transaminase | 0.0195763 prot_Q6BZZ9 [cytoplasm] + L-glutamate [mitochondrion] + oxaloacetate [mitochondrion] → 2-oxoglutarate [mitochondrion] + L-aspartate [mitochondrion] | several | 2.6.1.1 | YALI0F29337g | 1482685
L-erythro-4-hydroxyglutamate:2-oxoglutarate aminotransferase | 0.0407333 prot_Q6BZZ9 [cytoplasm] + 2-oxoglutarate [mitochondrion] + erythro-4-hydroxy-L-glutamic acid [mitochondrion] → 4-hydroxy-2-oxoglutarate [mitochondrion] + L-glutamate [mitochondrion] | several | 2.6.1.1 | YALI0F29337g | -
aspartate transaminase | 0.0249413 prot_Q6CFZ7 [cytoplasm] + 2-oxoglutarate [peroxisome] + L-aspartate [peroxisome] → L-glutamate [peroxisome] + oxaloacetate [peroxisome] | several | 2.6.1.1 | YALI0B02178g | 9288922
aspartate transaminase (reversible) | 0.0197297 prot_Q6CFZ7 [cytoplasm] + L-glutamate [peroxisome] + oxaloacetate [peroxisome] → 2-oxoglutarate [peroxisome] + L-aspartate [peroxisome] | several | 2.6.1.1 | YALI0B02178g | 9288922
aspartate transaminase | 0.0247474 prot_Q6BZZ9 [cytoplasm] + 2-oxoglutarate [peroxisome] + L-aspartate [peroxisome] → L-glutamate [peroxisome] + oxaloacetate [peroxisome] | several | 2.6.1.1 | YALI0F29337g | 9288922
aspartate transaminase (reversible) | 0.0195763 prot_Q6BZZ9 [cytoplasm] + L-glutamate [peroxisome] + oxaloacetate [peroxisome] → 2-oxoglutarate [peroxisome] + L-aspartate [peroxisome] | several | 2.6.1.1 | YALI0F29337g | 9288922
L-erythro-4-hydroxyglutamate:2-oxoglutarate aminotransferase | 0.0410524 prot_Q6CFZ7 [cytoplasm] + 2-oxoglutarate [peroxisome] + erythro-4-hydroxy-L-glutamic acid [peroxisome] → 4-hydroxy-2-oxoglutarate [peroxisome] + L-glutamate [peroxisome] | several | 2.6.1.1 | YALI0B02178g | -
tyrosine transaminase | 0.0197297 prot_Q6CFZ7 [cytoplasm] + 3-(4-hydroxyphenyl)pyruvate [peroxisome] + L-glutamate [peroxisome] → 2-oxoglutarate [peroxisome] + L-tyrosine [peroxisome] | several | 2.6.1.1 | YALI0B02178g | -
L-erythro-4-hydroxyglutamate:2-oxoglutarate aminotransferase | 0.0407333 prot_Q6BZZ9 [cytoplasm] + 2-oxoglutarate [peroxisome] + erythro-4-hydroxy-L-glutamic acid [peroxisome] → 4-hydroxy-2-oxoglutarate [peroxisome] + L-glutamate [peroxisome] | several | 2.6.1.1 | YALI0F29337g | -
tyrosine transaminase | 0.0195763 prot_Q6BZZ9 [cytoplasm] + 3-(4-hydroxyphenyl)pyruvate [peroxisome] + L-glutamate [peroxisome] → 2-oxoglutarate [peroxisome] + L-tyrosine [peroxisome] | several | 2.6.1.1 | YALI0F29337g | -

Subsystem: Phenylalanine metabolism